Metabolic pathways - Bifidobacterium longum BXY01 (part 1 of 4)
KEGG pathway blx01100
Organism: Bifidobacterium longum BXY01 (Prokaryotes > Bacteria > Actinomycetota > Bifidobacterium)
Derived from the reference map by orthology, which does not show that the pathway is active here.
Class: Pathway map

Fatty acid biosynthesis, elongation (module M00083, complete in this genome)
(1) Acetyl-[acyl-carrier protein] + Malonyl-[acyl-carrier protein] <=> Acetoacetyl-[acp]. Acetyl-[acyl-carrier protein] + Malonyl-[acyl-carrier protein] <=> Acetoacetyl-[acp] + CO2 + Acyl-carrier protein (R04355, EC 2.3.1.-). Catalysed by fatty acid synthase, bacteria type: GS08_09385.
(2) Acetoacetyl-[acp] <=> (3R)-3-Hydroxybutanoyl-[acyl-carrier protein]. (3R)-3-Hydroxybutanoyl-[acyl-carrier protein] + NADP+ <=> Acetoacetyl-[acp] + NADPH + H+ (R04533, EC 2.3.1.-). Catalysed by fatty acid synthase, bacteria type: GS08_09385.
(3) (3R)-3-Hydroxybutanoyl-[acyl-carrier protein] <=> But-2-enoyl-[acyl-carrier protein]. (3R)-3-Hydroxybutanoyl-[acyl-carrier protein] <=> But-2-enoyl-[acyl-carrier protein] + H2O (R04428, EC 2.3.1.-). Catalysed by fatty acid synthase, bacteria type: GS08_09385.
(4) But-2-enoyl-[acyl-carrier protein] <=> Butyryl-[acp]. Butyryl-[acp] + NAD+ <=> But-2-enoyl-[acyl-carrier protein] + NADH + H+ (R04429, EC 2.3.1.-). Catalysed by fatty acid synthase, bacteria type: GS08_09385.
(5) Butyryl-[acp] + Malonyl-[acyl-carrier protein] <=> 3-Oxohexanoyl-[acp]. Butyryl-[acp] + Malonyl-[acyl-carrier protein] <=> 3-Oxohexanoyl-[acp] + CO2 + Acyl-carrier protein (R04952, EC 2.3.1.-). Catalysed by fatty acid synthase, bacteria type: GS08_09385.
(6) 3-Oxohexanoyl-[acp] <=> (3R)-3-Hydroxyhexanoyl-[acyl-carrier protein]. (3R)-3-Hydroxyhexanoyl-[acyl-carrier protein] + NADP+ <=> 3-Oxohexanoyl-[acp] + NADPH + H+ (R04953, EC 2.3.1.-). Catalysed by fatty acid synthase, bacteria type: GS08_09385.
(7) (3R)-3-Hydroxyhexanoyl-[acyl-carrier protein] <=> trans-Hex-2-enoyl-[acp]. (3R)-3-Hydroxyhexanoyl-[acyl-carrier protein] <=> trans-Hex-2-enoyl-[acp] + H2O (R04954, EC 2.3.1.-). Catalysed by fatty acid synthase, bacteria type: GS08_09385.
(8) trans-Hex-2-enoyl-[acp] <=> Hexanoyl-[acp]. Hexanoyl-[acp] + NAD+ <=> trans-Hex-2-enoyl-[acp] + NADH + H+ (R04955, EC 2.3.1.-). Catalysed by fatty acid synthase, bacteria type: GS08_09385.
(9) Hexanoyl-[acp] + Malonyl-[acyl-carrier protein] <=> 3-Oxooctanoyl-[acp]. Hexanoyl-[acp] + Malonyl-[acyl-carrier protein] <=> 3-Oxooctanoyl-[acp] + CO2 + Acyl-carrier protein (R04957, EC 2.3.1.-). Catalysed by fatty acid synthase, bacteria type: GS08_09385.
(10) 3-Oxooctanoyl-[acp] <=> (3R)-3-Hydroxyoctanoyl-[acyl-carrier protein]. (3R)-3-Hydroxyoctanoyl-[acyl-carrier protein] + NADP+ <=> 3-Oxooctanoyl-[acp] + NADPH + H+ (R04536, EC 2.3.1.-). Catalysed by fatty acid synthase, bacteria type: GS08_09385.
(11) (3R)-3-Hydroxyoctanoyl-[acyl-carrier protein] <=> trans-Oct-2-enoyl-[acp]. (3R)-3-Hydroxyoctanoyl-[acyl-carrier protein] <=> trans-Oct-2-enoyl-[acp] + H2O (R04537, EC 2.3.1.-). Catalysed by fatty acid synthase, bacteria type: GS08_09385.
(12) trans-Oct-2-enoyl-[acp] <=> Octanoyl-[acp]. Octanoyl-[acp] + NAD+ <=> trans-Oct-2-enoyl-[acp] + NADH + H+ (R04958, EC 2.3.1.-). Catalysed by fatty acid synthase, bacteria type: GS08_09385.
(13) Octanoyl-[acp] + Malonyl-[acyl-carrier protein] <=> 3-Oxodecanoyl-[acp]. Octanoyl-[acp] + Malonyl-[acyl-carrier protein] <=> 3-Oxodecanoyl-[acp] + CO2 + Acyl-carrier protein (R04960, EC 2.3.1.-). Catalysed by fatty acid synthase, bacteria type: GS08_09385.
(14) 3-Oxodecanoyl-[acp] <=> (3R)-3-Hydroxydecanoyl-[acyl-carrier protein]. (3R)-3-Hydroxydecanoyl-[acyl-carrier protein] + NADP+ <=> 3-Oxodecanoyl-[acp] + NADPH (R04534, EC 2.3.1.-). Catalysed by fatty acid synthase, bacteria type: GS08_09385.
(15) (3R)-3-Hydroxydecanoyl-[acyl-carrier protein] <=> trans-Dec-2-enoyl-[acp]. (3R)-3-Hydroxydecanoyl-[acyl-carrier protein] <=> trans-Dec-2-enoyl-[acp] + H2O (R04535, EC 2.3.1.-). Catalysed by fatty acid synthase, bacteria type: GS08_09385.
(16) trans-Dec-2-enoyl-[acp] <=> Decanoyl-[acp]. Decanoyl-[acp] + NAD+ <=> trans-Dec-2-enoyl-[acp] + NADH + H+ (R04961, EC 2.3.1.-). Catalysed by fatty acid synthase, bacteria type: GS08_09385.
(17) Decanoyl-[acp] + Malonyl-[acyl-carrier protein] <=> 3-Oxododecanoyl-[acp]. Decanoyl-[acp] + Malonyl-[acyl-carrier protein] <=> 3-Oxododecanoyl-[acp] + CO2 + Acyl-carrier protein (R04963, EC 2.3.1.-). Catalysed by fatty acid synthase, bacteria type: GS08_09385.
(18) 3-Oxododecanoyl-[acp] <=> (3R)-3-Hydroxydodecanoyl-[acyl-carrier protein]. (3R)-3-Hydroxydodecanoyl-[acyl-carrier protein] + NADP+ <=> 3-Oxododecanoyl-[acp] + NADPH + H+ (R04964, EC 2.3.1.-). Catalysed by fatty acid synthase, bacteria type: GS08_09385.
(19) (3R)-3-Hydroxydodecanoyl-[acyl-carrier protein] <=> trans-Dodec-2-enoyl-[acp]. (3R)-3-Hydroxydodecanoyl-[acyl-carrier protein] <=> trans-Dodec-2-enoyl-[acp] + H2O (R04965, EC 2.3.1.-). Catalysed by fatty acid synthase, bacteria type: GS08_09385.
(20) trans-Dodec-2-enoyl-[acp] <=> Dodecanoyl-[acyl-carrier protein]. Dodecanoyl-[acyl-carrier protein] + NAD+ <=> trans-Dodec-2-enoyl-[acp] + NADH + H+ (R04724, EC 2.3.1.-). Catalysed by fatty acid synthase, bacteria type: GS08_09385.
(21) Dodecanoyl-[acyl-carrier protein] + Malonyl-[acyl-carrier protein] <=> 3-Oxotetradecanoyl-[acp]. Dodecanoyl-[acyl-carrier protein] + Malonyl-[acyl-carrier protein] <=> 3-Oxotetradecanoyl-[acp] + CO2 + Acyl-carrier protein (R04726, EC 2.3.1.-). Catalysed by fatty acid synthase, bacteria type: GS08_09385.
(22) 3-Oxotetradecanoyl-[acp] <=> (3R)-3-Hydroxytetradecanoyl-[acyl-carrier protein]. (3R)-3-Hydroxytetradecanoyl-[acyl-carrier protein] + NADP+ <=> 3-Oxotetradecanoyl-[acp] + NADPH + H+ (R04566, EC 2.3.1.-). Catalysed by fatty acid synthase, bacteria type: GS08_09385.
(23) (3R)-3-Hydroxytetradecanoyl-[acyl-carrier protein] <=> trans-Tetradec-2-enoyl-[acp]. (3R)-3-Hydroxytetradecanoyl-[acyl-carrier protein] <=> trans-Tetradec-2-enoyl-[acp] + H2O (R04568, EC 2.3.1.-). Catalysed by fatty acid synthase, bacteria type: GS08_09385.
(24) trans-Tetradec-2-enoyl-[acp] <=> Tetradecanoyl-[acp]. Tetradecanoyl-[acp] + NAD+ <=> trans-Tetradec-2-enoyl-[acp] + NADH + H+ (R04966, EC 2.3.1.-). Catalysed by fatty acid synthase, bacteria type: GS08_09385.
(25) Tetradecanoyl-[acp] + Malonyl-[acyl-carrier protein] <=> 3-Oxohexadecanoyl-[acp]. Tetradecanoyl-[acp] + Malonyl-[acyl-carrier protein] <=> 3-Oxohexadecanoyl-[acp] + CO2 + Acyl-carrier protein (R04968, EC 2.3.1.-). Catalysed by fatty acid synthase, bacteria type: GS08_09385.
(26) 3-Oxohexadecanoyl-[acp] <=> (3R)-3-Hydroxypalmitoyl-[acyl-carrier protein]. (3R)-3-Hydroxypalmitoyl-[acyl-carrier protein] + NADP+ <=> 3-Oxohexadecanoyl-[acp] + NADPH + H+ (R04543, EC 2.3.1.-). Catalysed by fatty acid synthase, bacteria type: GS08_09385.
(27) (3R)-3-Hydroxypalmitoyl-[acyl-carrier protein] <=> trans-Hexadec-2-enoyl-[acp]. (3R)-3-Hydroxypalmitoyl-[acyl-carrier protein] <=> trans-Hexadec-2-enoyl-[acp] + H2O (R04544, EC 2.3.1.-). Catalysed by fatty acid synthase, bacteria type: GS08_09385.
(28) trans-Hexadec-2-enoyl-[acp] <=> Hexadecanoyl-[acp]. Hexadecanoyl-[acp] + NAD+ <=> trans-Hexadec-2-enoyl-[acp] + NADH + H+ (R04969, EC 2.3.1.-). Catalysed by fatty acid synthase, bacteria type: GS08_09385.

Pentose phosphate pathway (Pentose phosphate cycle) (module M00004, complete in this genome)
(1) beta-D-Glucose 6-phosphate <=> D-Glucono-1,5-lactone 6-phosphate. beta-D-Glucose 6-phosphate + NADP+ <=> D-Glucono-1,5-lactone 6-phosphate + NADPH + H+ (R02736, EC 1.1.1.363, 1.1.1.49). Catalysed by glucose-6-phosphate 1-dehydrogenase: GS08_01145. Alternatively: beta-D-Glucose 6-phosphate + NAD+ <=> D-Glucono-1,5-lactone 6-phosphate + NADH + H+ (R10907, EC 1.1.1.363). Catalysed by glucose-6-phosphate 1-dehydrogenase: GS08_01145.
(2) D-Glucono-1,5-lactone 6-phosphate <=> 6-Phospho-D-gluconate. D-Glucono-1,5-lactone 6-phosphate + H2O <=> 6-Phospho-D-gluconate (R02035, EC 3.1.1.31). Catalysed by 6-phosphogluconolactonase: GS08_01135.
(3) 6-Phospho-D-gluconate <=> D-Ribulose 5-phosphate. 6-Phospho-D-gluconate + NADP+ <=> D-Ribulose 5-phosphate + CO2 + NADPH + H+ (R01528, EC 1.1.1.44). Catalysed by 6-phosphogluconate dehydrogenase: GS08_01130. Alternatively: 6-Phospho-D-gluconate + NAD+ <=> D-Ribulose 5-phosphate + CO2 + NADH + H+ (R10221, EC 1.1.1.343). Catalysed by 6-phosphogluconate dehydrogenase: GS08_01130.
(4) D-Ribulose 5-phosphate <=> D-Xylulose 5-phosphate (R01529, EC 5.1.3.1). Catalysed by ribulose-phosphate 3-epimerase: GS08_05305.
(5) From the product of step 3: D-Ribulose 5-phosphate <=> D-Ribose 5-phosphate. D-Ribose 5-phosphate <=> D-Ribulose 5-phosphate (R01056, EC 5.3.1.6). Catalysed by ribose 5-phosphate isomerase A: GS08_08875.
(6) D-Ribose 5-phosphate + D-Xylulose 5-phosphate <=> Sedoheptulose 7-phosphate + D-Glyceraldehyde 3-phosphate. Sedoheptulose 7-phosphate + D-Glyceraldehyde 3-phosphate <=> D-Ribose 5-phosphate + D-Xylulose 5-phosphate (R01641, EC 2.2.1.1). Catalysed by transketolase: GS08_05520.
(7) Sedoheptulose 7-phosphate + D-Glyceraldehyde 3-phosphate <=> D-Erythrose 4-phosphate + D-Fructose 6-phosphate (R08575, EC 2.2.1.2). Catalysed by transaldolase: GS08_05525.
(8) D-Erythrose 4-phosphate + D-Xylulose 5-phosphate <=> D-Fructose 6-phosphate + D-Glyceraldehyde 3-phosphate. D-Fructose 6-phosphate + D-Glyceraldehyde 3-phosphate <=> D-Erythrose 4-phosphate + D-Xylulose 5-phosphate (R01067, EC 2.2.1.1). Catalysed by transketolase: GS08_05520.
(9) D-Fructose 6-phosphate <=> alpha-D-Glucose 6-phosphate. alpha-D-Glucose 6-phosphate <=> D-Fructose 6-phosphate (R13199, EC 5.3.1.9). Catalysed by glucose-6-phosphate isomerase: GS08_02060.
(10) alpha-D-Glucose 6-phosphate <=> beta-D-Glucose 6-phosphate (R02739, EC 5.1.3.15, 5.3.1.9). Catalysed by glucose-6-phosphate 1-epimerase: GS08_00875; glucose-6-phosphate isomerase: GS08_02060.

Valine/isoleucine biosynthesis, pyruvate => valine / 2-oxobutanoate => isoleucine (module M00019, complete in this genome)
(1) Pyruvate <=> (S)-2-Acetolactate. (S)-2-Acetolactate + CO2 <=> 2 Pyruvate (R00226, EC 2.2.1.6). Catalysed by acetolactate synthase I/II/III large subunit: GS08_01955; acetolactate synthase I/III small subunit: GS08_01950.
(2) (S)-2-Acetolactate <=> 3-Hydroxy-3-methyl-2-oxobutanoic acid (R05071, EC 1.1.1.86). Catalysed by ketol-acid reductoisomerase: GS08_00565, GS08_00570, GS08_00650.
(3) 3-Hydroxy-3-methyl-2-oxobutanoic acid => (R)-2,3-Dihydroxy-3-methylbutanoate. (R)-2,3-Dihydroxy-3-methylbutanoate + NADP+ <=> 3-Hydroxy-3-methyl-2-oxobutanoic acid + NADPH + H+ (R04440, EC 1.1.1.86). Catalysed by ketol-acid reductoisomerase: GS08_00565, GS08_00570, GS08_00650.
  Alternative to steps 2-3: (S)-2-Acetolactate => (R)-2,3-Dihydroxy-3-methylbutanoate. (R)-2,3-Dihydroxy-3-methylbutanoate + NADP+ <=> (S)-2-Acetolactate + NADPH + H+ (R04439, EC 1.1.1.86). Catalysed by ketol-acid reductoisomerase: GS08_00565, GS08_00570, GS08_00650.
(4) (R)-2,3-Dihydroxy-3-methylbutanoate <=> 3-Methyl-2-oxobutanoic acid. (R)-2,3-Dihydroxy-3-methylbutanoate <=> 3-Methyl-2-oxobutanoic acid + H2O (R04441, EC 4.2.1.9). Catalysed by dihydroxy-acid dehydratase: GS08_07795.
(5) 3-Methyl-2-oxobutanoic acid <=> L-Valine. L-Valine + 2-Oxoglutarate <=> 3-Methyl-2-oxobutanoic acid + L-Glutamate (R01214, EC 2.6.1.42). Catalysed by branched-chain amino acid aminotransferase: GS08_04655.
(6) New starting compound: 2-Oxobutanoate <=> (S)-2-Aceto-2-hydroxybutanoate. Pyruvate + 2-Oxobutanoate <=> (S)-2-Aceto-2-hydroxybutanoate + CO2 (R08648, EC 2.2.1.6). Catalysed by acetolactate synthase I/II/III large subunit: GS08_01955; acetolactate synthase I/III small subunit: GS08_01950.
(7) (S)-2-Aceto-2-hydroxybutanoate <=> (R)-3-Hydroxy-3-methyl-2-oxopentanoate (R05069, EC 1.1.1.86). Catalysed by ketol-acid reductoisomerase: GS08_00565, GS08_00570, GS08_00650.
(8) (R)-3-Hydroxy-3-methyl-2-oxopentanoate => (R)-2,3-Dihydroxy-3-methylpentanoate. (R)-2,3-Dihydroxy-3-methylpentanoate + NADP+ <=> (R)-3-Hydroxy-3-methyl-2-oxopentanoate + NADPH + H+ (R05068, EC 1.1.1.86). Catalysed by ketol-acid reductoisomerase: GS08_00565, GS08_00570, GS08_00650.
(9) (R)-2,3-Dihydroxy-3-methylpentanoate <=> (S)-3-Methyl-2-oxopentanoic acid. (R)-2,3-Dihydroxy-3-methylpentanoate <=> (S)-3-Methyl-2-oxopentanoic acid + H2O (R05070, EC 4.2.1.9). Catalysed by dihydroxy-acid dehydratase: GS08_07795.
(10) (S)-3-Methyl-2-oxopentanoic acid <=> L-Isoleucine. L-Isoleucine + 2-Oxoglutarate <=> (S)-3-Methyl-2-oxopentanoic acid + L-Glutamate (R02199, EC 2.6.1.42). Catalysed by branched-chain amino acid aminotransferase: GS08_04655.

De novo purine biosynthesis, PRPP + glutamine => IMP (module M00048, complete in this genome)
(1) 5-Phospho-alpha-D-ribose 1-diphosphate + L-Glutamine <=> 5-Phosphoribosylamine. 5-Phosphoribosylamine + Diphosphate + L-Glutamate <=> L-Glutamine + 5-Phospho-alpha-D-ribose 1-diphosphate + H2O (R01072, EC 2.4.2.14). Catalysed by amidophosphoribosyltransferase: GS08_02955.
(2) 5-Phosphoribosylamine <=> 5'-Phosphoribosylglycinamide. ATP + 5-Phosphoribosylamine + Glycine <=> ADP + Orthophosphate + 5'-Phosphoribosylglycinamide (R04144, EC 6.3.4.13). Catalysed by phosphoribosylamine---glycine ligase: GS08_02945.
(3) 5'-Phosphoribosylglycinamide <=> 5'-Phosphoribosyl-N-formylglycinamide. Formate + ATP + 5'-Phosphoribosylglycinamide <=> ADP + Orthophosphate + 5'-Phosphoribosyl-N-formylglycinamide (R06974, EC 6.3.1.21). Catalysed by phosphoribosylglycinamide formyltransferase 2: GS08_03065.
(4) 5'-Phosphoribosyl-N-formylglycinamide <=> 2-(Formamido)-N1-(5'-phosphoribosyl)acetamidine. ATP + 5'-Phosphoribosyl-N-formylglycinamide + L-Glutamine + H2O <=> ADP + Orthophosphate + 2-(Formamido)-N1-(5'-phosphoribosyl)acetamidine + L-Glutamate (R04463, EC 6.3.5.3). Catalysed by phosphoribosylformylglycinamidine synthase: GS08_03050.
(5) 2-(Formamido)-N1-(5'-phosphoribosyl)acetamidine <=> Aminoimidazole ribotide. ATP + 2-(Formamido)-N1-(5'-phosphoribosyl)acetamidine <=> ADP + Orthophosphate + Aminoimidazole ribotide (R04208, EC 6.3.3.1). Catalysed by phosphoribosylformylglycinamidine cyclo-ligase: GS08_02950.
(6) Aminoimidazole ribotide <=> 5-Carboxyamino-1-(5-phospho-D-ribosyl)imidazole. ATP + Aminoimidazole ribotide + HCO3- <=> ADP + Orthophosphate + 5-Carboxyamino-1-(5-phospho-D-ribosyl)imidazole (R07404, EC 6.3.4.18). Catalysed by 5-(carboxyamino)imidazole ribonucleotide synthase: GS08_02915.
(7) 5-Carboxyamino-1-(5-phospho-D-ribosyl)imidazole <=> 1-(5-Phospho-D-ribosyl)-5-amino-4-imidazolecarboxylate (R07405, EC 5.4.99.18). Catalysed by 5-(carboxyamino)imidazole ribonucleotide mutase: GS08_02910.
(8) 1-(5-Phospho-D-ribosyl)-5-amino-4-imidazolecarboxylate <=> 1-(5'-Phosphoribosyl)-5-amino-4-(N-succinocarboxamide)-imidazole. ATP + 1-(5-Phospho-D-ribosyl)-5-amino-4-imidazolecarboxylate + L-Aspartate <=> ADP + Orthophosphate + 1-(5'-Phosphoribosyl)-5-amino-4-(N-succinocarboxamide)-imidazole (R04591, EC 6.3.2.6). Catalysed by phosphoribosylaminoimidazole-succinocarboxamide synthase: GS08_03055.
(9) 1-(5'-Phosphoribosyl)-5-amino-4-(N-succinocarboxamide)-imidazole <=> 1-(5'-Phosphoribosyl)-5-amino-4-imidazolecarboxamide. 1-(5'-Phosphoribosyl)-5-amino-4-(N-succinocarboxamide)-imidazole <=> Fumarate + 1-(5'-Phosphoribosyl)-5-amino-4-imidazolecarboxamide (R04559, EC 4.3.2.2). Catalysed by adenylosuccinate lyase: GS08_07730.
(10) 1-(5'-Phosphoribosyl)-5-amino-4-imidazolecarboxamide <=> 1-(5'-Phosphoribosyl)-5-formamido-4-imidazolecarboxamide. 10-Formyltetrahydrofolate + 1-(5'-Phosphoribosyl)-5-amino-4-imidazolecarboxamide <=> Tetrahydrofolate + 1-(5'-Phosphoribosyl)-5-formamido-4-imidazolecarboxamide (R04560, EC 2.1.2.3). Catalysed by phosphoribosylaminoimidazolecarboxamide formyltransferase / IMP cyclohydrolase: purH (GS08_05410).
(11) 1-(5'-Phosphoribosyl)-5-formamido-4-imidazolecarboxamide <=> IMP. IMP + H2O <=> 1-(5'-Phosphoribosyl)-5-formamido-4-imidazolecarboxamide (R01127, EC 3.5.4.10). Catalysed by phosphoribosylaminoimidazolecarboxamide formyltransferase / IMP cyclohydrolase: purH.

De novo pyrimidine biosynthesis, glutamine (+ PRPP) => UMP (module M00051, complete in this genome)
(1) L-Glutamine <=> Carbamoyl phosphate. 2 ATP + L-Glutamine + HCO3- + H2O <=> 2 ADP + Orthophosphate + L-Glutamate + Carbamoyl phosphate (R00575, EC 6.3.5.5). Catalysed by carbamoyl-phosphate synthase large subunit: carB (GS08_07285); carbamoyl-phosphate synthase small subunit: GS08_07290.
(2) Carbamoyl phosphate <=> N-Carbamoyl-L-aspartate. Carbamoyl phosphate + L-Aspartate <=> Orthophosphate + N-Carbamoyl-L-aspartate (R01397, EC 2.1.3.2). Catalysed by aspartate carbamoyltransferase catalytic subunit: GS08_04935; aspartate carbamoyltransferase regulatory subunit: GS08_04940.
(3) N-Carbamoyl-L-aspartate <=> (S)-Dihydroorotate. (S)-Dihydroorotate + H2O <=> N-Carbamoyl-L-aspartate (R01993, EC 3.5.2.3). Catalysed by dihydroorotase: GS08_04945.
(4) (S)-Dihydroorotate <=> Orotate. (S)-Dihydroorotate + Quinone <=> Orotate + Hydroquinone (R01868, EC 1.3.5.2). Catalysed by dihydroorotate dehydrogenase: GS08_02360. Alternatively: (S)-Dihydroorotate + NAD+ <=> Orotate + H+ + NADH (R01869, EC 1.3.1.14). Catalysed by dihydroorotate dehydrogenase electron transfer subunit: GS08_04955; dihydroorotate dehydrogenase (NAD+) catalytic subunit: GS08_04960.
(5) Orotate + 5-Phospho-alpha-D-ribose 1-diphosphate <=> Orotidine 5'-phosphate. Orotidine 5'-phosphate + Diphosphate <=> Orotate + 5-Phospho-alpha-D-ribose 1-diphosphate (R01870, EC 2.4.2.10). Catalysed by orotate phosphoribosyltransferase: GS08_04965.
(6) Orotidine 5'-phosphate <=> UMP. Orotidine 5'-phosphate <=> UMP + CO2 (R00965, EC 4.1.1.23). Catalysed by orotidine-5'-phosphate decarboxylase: GS08_04950, GS08_07280.

Citrate cycle, first carbon oxidation, oxaloacetate => 2-oxoglutarate (module M00010, complete in this genome)
(1) Oxaloacetate + Acetyl-CoA <=> Citrate. Citrate + CoA <=> Acetyl-CoA + H2O + Oxaloacetate (R00351, EC 2.3.3.1). Catalysed by citrate synthase: GS08_08140.
(2) Citrate <=> Isocitrate. Citrate <=> cis-Aconitate + H2O (R01325, EC 4.2.1.3). Catalysed by aconitate hydratase: acnA (GS08_06255). Then: Isocitrate <=> cis-Aconitate + H2O (R01900, EC 4.2.1.3). Catalysed by aconitate hydratase: acnA. Alternatively: Citrate <=> Isocitrate (R01324, EC 4.2.1.3). Catalysed by aconitate hydratase: acnA.
(3) Isocitrate <=> 2-Oxoglutarate. Isocitrate + NADP+ <=> Oxalosuccinate + NADPH + H+ (R01899, EC 1.1.1.42). Catalysed by isocitrate dehydrogenase: GS08_05765. Then: Oxalosuccinate <=> 2-Oxoglutarate + CO2 (R00268, EC 1.1.1.42). Catalysed by isocitrate dehydrogenase: GS08_05765. Alternatively: Isocitrate + NADP+ <=> 2-Oxoglutarate + CO2 + NADPH + H+ (R00267, EC 1.1.1.42). Catalysed by isocitrate dehydrogenase: GS08_05765.

UDP-MurNAc biosynthesis, Fru-6P => UDP-MurNAc (module M00995, complete in this genome)
(1) D-Fructose 6-phosphate <=> D-Glucosamine 6-phosphate. L-Glutamine + D-Fructose 6-phosphate <=> L-Glutamate + D-Glucosamine 6-phosphate (R00768, EC 2.6.1.16). Catalysed by glutamine---fructose-6-phosphate transaminase (isomerizing): GS08_02680.
(2) D-Glucosamine 6-phosphate <=> alpha-D-Glucosamine 1-phosphate. alpha-D-Glucosamine 1-phosphate <=> D-Glucosamine 6-phosphate (R02060, EC 5.4.2.10). Catalysed by phosphoglucosamine mutase: GS08_02615.
(3) alpha-D-Glucosamine 1-phosphate <=> N-Acetyl-alpha-D-glucosamine 1-phosphate. Acetyl-CoA + alpha-D-Glucosamine 1-phosphate <=> CoA + N-Acetyl-alpha-D-glucosamine 1-phosphate (R05332, EC 2.3.1.157). Catalysed by bifunctional UDP-N-acetylglucosamine pyrophosphorylase / glucosamine-1-phosphate N-acetyltransferase: glmU (GS08_03965).
(4) N-Acetyl-alpha-D-glucosamine 1-phosphate <=> UDP-N-acetyl-alpha-D-glucosamine. UTP + N-Acetyl-alpha-D-glucosamine 1-phosphate <=> Diphosphate + UDP-N-acetyl-alpha-D-glucosamine (R00416, EC 2.7.7.23). Catalysed by bifunctional UDP-N-acetylglucosamine pyrophosphorylase / glucosamine-1-phosphate N-acetyltransferase: glmU.
(5) UDP-N-acetyl-alpha-D-glucosamine <=> UDP-N-acetyl-3-(1-carboxyvinyl)-D-glucosamine. Phosphoenolpyruvate + UDP-N-acetyl-alpha-D-glucosamine <=> UDP-N-acetyl-3-(1-carboxyvinyl)-D-glucosamine + Orthophosphate (R00660, EC 2.5.1.7). Catalysed by UDP-N-acetylglucosamine 1-carboxyvinyltransferase: GS08_09595.
(6) UDP-N-acetyl-3-(1-carboxyvinyl)-D-glucosamine <=> UDP-N-acetylmuramate. UDP-N-acetylmuramate + NAD+ <=> UDP-N-acetyl-3-(1-carboxyvinyl)-D-glucosamine + NADH + H+ (R03191, EC 1.3.1.98). Catalysed by UDP-N-acetylmuramate dehydrogenase: GS08_09195. Alternatively: UDP-N-acetylmuramate + NADP+ <=> UDP-N-acetyl-3-(1-carboxyvinyl)-D-glucosamine + NADPH + H+ (R03192, EC 1.3.1.98). Catalysed by UDP-N-acetylmuramate dehydrogenase: GS08_09195.

Glycolysis, core module involving three-carbon compounds (module M00002, complete in this genome)
(1) Glycerone phosphate <=> D-Glyceraldehyde 3-phosphate. D-Glyceraldehyde 3-phosphate <=> Glycerone phosphate (R01015, EC 5.3.1.1). Catalysed by triosephosphate isomerase (TIM): GS08_05565.
(2) D-Glyceraldehyde 3-phosphate <=> 3-Phospho-D-glyceroyl phosphate. D-Glyceraldehyde 3-phosphate + Orthophosphate + NAD+ <=> 3-Phospho-D-glyceroyl phosphate + NADH + H+ (R01061, EC 1.2.1.12). Catalysed by glyceraldehyde 3-phosphate dehydrogenase (phosphorylating): GS08_06425.
(3) 3-Phospho-D-glyceroyl phosphate <=> 3-Phospho-D-glycerate. ATP + 3-Phospho-D-glycerate <=> ADP + 3-Phospho-D-glyceroyl phosphate (R01512, EC 2.7.2.3). Catalysed by phosphoglycerate kinase: pgk (GS08_05570).
(4) 3-Phospho-D-glycerate <=> 2-Phospho-D-glycerate. 2-Phospho-D-glycerate <=> 3-Phospho-D-glycerate (R01518, EC 5.4.2.11). Catalysed by 2,3-bisphosphoglycerate-dependent phosphoglycerate mutase: GS08_05915, GS08_08665.
(5) 2-Phospho-D-glycerate <=> Phosphoenolpyruvate. 2-Phospho-D-glycerate <=> Phosphoenolpyruvate + H2O (R00658, EC 4.2.1.11). Catalysed by enolase 1/2/3: eno (GS08_03555).
(6) Phosphoenolpyruvate <=> Pyruvate. ATP + Pyruvate <=> ADP + Phosphoenolpyruvate (R00200, EC 2.7.1.40). Catalysed by pyruvate kinase: GS08_03740.

Ornithine biosynthesis, glutamate => ornithine (module M00028, complete in this genome)
(1) L-Glutamate <=> N-Acetyl-L-glutamate. Acetyl-CoA + L-Glutamate <=> CoA + N-Acetyl-L-glutamate (R00259, EC 2.3.1.1). Catalysed by glutamate N-acetyltransferase / amino-acid N-acetyltransferase: GS08_03315.
(2) N-Acetyl-L-glutamate <=> N-Acetyl-L-glutamate 5-phosphate. ATP + N-Acetyl-L-glutamate <=> ADP + N-Acetyl-L-glutamate 5-phosphate (R02649, EC 2.7.2.8). Catalysed by acetylglutamate kinase: GS08_03320.
(3) N-Acetyl-L-glutamate 5-phosphate <=> N-Acetyl-L-glutamate 5-semialdehyde. N-Acetyl-L-glutamate 5-semialdehyde + Orthophosphate + NADP+ <=> N-Acetyl-L-glutamate 5-phosphate + NADPH + H+ (R03443, EC 1.2.1.38). Catalysed by N-acetyl-gamma-glutamyl-phosphate reductase: GS08_03310.
(4) N-Acetyl-L-glutamate 5-semialdehyde <=> N-Acetylornithine. N-Acetylornithine + 2-Oxoglutarate <=> N-Acetyl-L-glutamate 5-semialdehyde + L-Glutamate (R02283, EC 2.6.1.11). Catalysed by acetylornithine/N-succinyldiaminopimelate aminotransferase: GS08_03325.
(5) N-Acetylornithine <=> L-Ornithine. N-Acetylornithine + L-Glutamate <=> L-Ornithine + N-Acetyl-L-glutamate (R02282, EC 2.3.1.35). Catalysed by glutamate N-acetyltransferase / amino-acid N-acetyltransferase: GS08_03315.

NAD biosynthesis, aspartate => quinolinate => NAD (module M00115, complete in this genome)
(1) L-Aspartate <=> Iminoaspartate. L-Aspartate + Oxygen <=> Iminoaspartate + Hydrogen peroxide (R00481, EC 1.4.3.16). Catalysed by L-aspartate oxidase: GS08_06370.
(2) Iminoaspartate <=> Quinolinate. Quinolinate + 2 H2O + Orthophosphate <=> Iminoaspartate + Glycerone phosphate (R04292, EC 2.5.1.72). Catalysed by quinolinate synthase: GS08_06375.
(3) Quinolinate <=> Nicotinate D-ribonucleotide. Nicotinate D-ribonucleotide + Diphosphate + CO2 <=> Quinolinate + 5-Phospho-alpha-D-ribose 1-diphosphate (R03348, EC 2.4.2.19). Catalysed by nicotinate-nucleotide pyrophosphorylase (carboxylating): GS08_06365.
(4) Nicotinate D-ribonucleotide <=> Deamino-NAD+. ATP + Nicotinate D-ribonucleotide <=> Diphosphate + Deamino-NAD+ (R03005, EC 2.7.7.18). Catalysed by nicotinate-nucleotide adenylyltransferase: GS08_03505.
(5) Deamino-NAD+ <=> NAD+. ATP + Deamino-NAD+ + L-Glutamine + H2O <=> AMP + Diphosphate + NAD+ + L-Glutamate (R00257, EC 6.3.5.1). Catalysed by NAD+ synthase (glutamine-hydrolysing): GS08_04040.

Coenzyme A biosynthesis, pantothenate => CoA (module M00120, complete in this genome)
(1) Pantothenate <=> D-4'-Phosphopantothenate. ATP + Pantothenate <=> ADP + D-4'-Phosphopantothenate (R03018, EC 2.7.1.33). Catalysed by type III pantothenate kinase: GS08_02745.
(2) D-4'-Phosphopantothenate <=> (R)-4'-Phosphopantothenoyl-L-cysteine. CTP + D-4'-Phosphopantothenate + L-Cysteine <=> CMP + Diphosphate + (R)-4'-Phosphopantothenoyl-L-cysteine (R04231, EC 6.3.2.5). Catalysed by phosphopantothenoylcysteine decarboxylase / phosphopantothenate---cysteine ligase: GS08_02750.
(3) (R)-4'-Phosphopantothenoyl-L-cysteine <=> Pantetheine 4'-phosphate. (R)-4'-Phosphopantothenoyl-L-cysteine <=> Pantetheine 4'-phosphate + CO2 (R03269, EC 4.1.1.36). Catalysed by phosphopantothenoylcysteine decarboxylase / phosphopantothenate---cysteine ligase: GS08_02750.
(4) Pantetheine 4'-phosphate <=> Dephospho-CoA. ATP + Pantetheine 4'-phosphate <=> Diphosphate + Dephospho-CoA (R03035, EC 2.7.7.3). Catalysed by pantetheine-phosphate adenylyltransferase: GS08_01980.
(5) Dephospho-CoA <=> CoA. ATP + Dephospho-CoA <=> ADP + CoA (R00130, EC 2.7.1.24). Catalysed by dephospho-CoA kinase: GS08_03725.

C1-unit interconversion, prokaryotes (module M00140, complete in this genome)
(1) Tetrahydrofolate <=> 5,10-Methylenetetrahydrofolate. 5,10-Methylenetetrahydrofolate + Glycine + H2O <=> Tetrahydrofolate + L-Serine (R00945, EC 2.1.2.1). Catalysed by glycine hydroxymethyltransferase: GS08_03485.
(2) 5,10-Methylenetetrahydrofolate <=> 5,10-Methenyltetrahydrofolate. 5,10-Methylenetetrahydrofolate + NADP+ <=> 5,10-Methenyltetrahydrofolate + NADPH (R01220, EC 1.5.1.5). Catalysed by methylenetetrahydrofolate dehydrogenase (NADP+) / methenyltetrahydrofolate cyclohydrolase: GS08_03715.
(3) 5,10-Methenyltetrahydrofolate <=> 10-Formyltetrahydrofolate. 5,10-Methenyltetrahydrofolate + H2O <=> 10-Formyltetrahydrofolate + H+ (R01655, EC 3.5.4.9). Catalysed by methylenetetrahydrofolate dehydrogenase (NADP+) / methenyltetrahydrofolate cyclohydrolase: GS08_03715.
(4) 10-Formyltetrahydrofolate <=> Tetrahydrofolate. Tetrahydrofolate + Formate + ATP <=> ADP + Orthophosphate + 10-Formyltetrahydrofolate (R00943, EC 6.3.4.3). Catalysed by formate--tetrahydrofolate ligase: GS08_00845.

UDP-Glc biosynthesis, Glc => UDP-Glc (module M00549, complete in this genome)
(1) alpha-D-Glucose <=> alpha-D-Glucose 6-phosphate. ATP + alpha-D-Glucose <=> ADP + alpha-D-Glucose 6-phosphate (R01786, EC 2.7.1.2). Catalysed by glucokinase: GS08_06620, GS08_08420. Alternatively: Polyphosphate + alpha-D-Glucose <=> Polyphosphate + alpha-D-Glucose 6-phosphate (R02189, EC 2.7.1.63). Catalysed by polyphosphate glucokinase: GS08_07405.
(2) alpha-D-Glucose 6-phosphate <=> D-Glucose 1-phosphate. D-Glucose 1-phosphate <=> alpha-D-Glucose 6-phosphate (R00959, EC 5.4.2.2). Catalysed by phosphoglucomutase: GS08_08845.
(3) D-Glucose 1-phosphate <=> UDP-glucose. UTP + D-Glucose 1-phosphate <=> Diphosphate + UDP-glucose (R00289, EC 2.7.7.9). Catalysed by UTP--glucose-1-phosphate uridylyltransferase: GS08_05385.

Galactose degradation, Leloir pathway, galactose => alpha-D-glucose-1P (module M00632, complete in this genome)
(1) D-Galactose <=> alpha-D-Galactose (R10619, EC 5.1.3.3). Catalysed by aldose 1-epimerase: GS08_06530, GS08_06535.
(2) alpha-D-Galactose <=> alpha-D-Galactose 1-phosphate. ATP + alpha-D-Galactose <=> ADP + alpha-D-Galactose 1-phosphate (R01092, EC 2.7.1.6). Catalysed by galactokinase: GS08_02375.
(3) alpha-D-Galactose 1-phosphate + UDP-glucose <=> UDP-alpha-D-galactose + D-Glucose 1-phosphate. UDP-glucose + alpha-D-Galactose 1-phosphate <=> D-Glucose 1-phosphate + UDP-alpha-D-galactose (R00955, EC 2.7.7.12). Catalysed by UDPglucose--hexose-1-phosphate uridylyltransferase: GS08_02370, GS08_08730.
(4) UDP-alpha-D-galactose <=> UDP-glucose. UDP-glucose <=> UDP-alpha-D-galactose (R00291, EC 5.1.3.2). Catalysed by UDP-glucose 4-epimerase: GS08_08535, GS08_08725.

Leucine biosynthesis, 2-oxoisovalerate => 2-oxoisocaproate (module M00432, complete in this genome)
(1) 3-Methyl-2-oxobutanoic acid + Acetyl-CoA <=> alpha-Isopropylmalate. alpha-Isopropylmalate + CoA <=> Acetyl-CoA + 3-Methyl-2-oxobutanoic acid + H2O (R01213, EC 2.3.3.13). Catalysed by 2-isopropylmalate synthase: GS08_00805.
(2) alpha-Isopropylmalate => (2R,3S)-3-Isopropylmalate. alpha-Isopropylmalate <=> 2-Isopropylmaleate + H2O (R03968, EC 4.2.1.33). Catalysed by 3-isopropylmalate/(R)-2-methylmalate dehydratase large subunit: GS08_09615; 3-isopropylmalate/(R)-2-methylmalate dehydratase small subunit: GS08_09610. Then: (2R,3S)-3-Isopropylmalate <=> 2-Isopropylmaleate + H2O (R04001, EC 4.2.1.33). Catalysed by 3-isopropylmalate/(R)-2-methylmalate dehydratase large subunit: GS08_09615; 3-isopropylmalate/(R)-2-methylmalate dehydratase small subunit: GS08_09610.
(3) (2R,3S)-3-Isopropylmalate <=> 4-Methyl-2-oxopentanoate. (2R,3S)-3-Isopropylmalate + NAD+ <=> (2S)-2-Isopropyl-3-oxosuccinate + NADH + H+ (R04426, EC 1.1.1.85). Catalysed by 3-isopropylmalate dehydrogenase: GS08_02335. Then: 4-Methyl-2-oxopentanoate + CO2 <=> (2S)-2-Isopropyl-3-oxosuccinate (R01652). Non-enzymatic.

Serine biosynthesis, glycerate-3P => serine (module M00020, complete in this genome)
(1) 3-Phospho-D-glycerate <=> 3-Phosphonooxypyruvate. 3-Phospho-D-glycerate + NAD+ <=> 3-Phosphonooxypyruvate + NADH + H+ (R01513, EC 1.1.1.95). Catalysed by D-3-phosphoglycerate dehydrogenase / 2-oxoglutarate reductase: GS08_06790.
(2) 3-Phosphonooxypyruvate <=> O-Phospho-L-serine. O-Phospho-L-serine + 2-Oxoglutarate <=> 3-Phosphonooxypyruvate + L-Glutamate (R04173, EC 2.6.1.52). Catalysed by phosphoserine aminotransferase: GS08_08645.
(3) O-Phospho-L-serine <=> L-Serine. O-Phospho-L-serine + H2O <=> L-Serine + Orthophosphate (R00582, EC 3.1.3.3). Catalysed by phosphoserine phosphatase: GS08_07775, GS08_08580.

Proline biosynthesis, glutamate => proline (module M00015, complete in this genome)
(1) L-Glutamate <=> L-Glutamyl 5-phosphate. ATP + L-Glutamate <=> ADP + L-Glutamyl 5-phosphate (R00239, EC 2.7.2.11). Catalysed by glutamate 5-kinase: GS08_09475.
(2) L-Glutamyl 5-phosphate <=> L-Glutamate 5-semialdehyde. L-Glutamate 5-semialdehyde + Orthophosphate + NADP+ <=> L-Glutamyl 5-phosphate + NADPH + H+ (R03313, EC 1.2.1.41). Catalysed by glutamate-5-semialdehyde dehydrogenase: GS08_03495.
(3) L-Glutamate 5-semialdehyde <=> (S)-1-Pyrroline-5-carboxylate. L-Glutamate 5-semialdehyde <=> (S)-1-Pyrroline-5-carboxylate + H2O (R03314). Non-enzymatic.
(4) (S)-1-Pyrroline-5-carboxylate <=> L-Proline. L-Proline + NADP+ <=> (S)-1-Pyrroline-5-carboxylate + NADPH + H+ (R01251, EC 1.5.1.2). Catalysed by pyrroline-5-carboxylate reductase: GS08_04185, GS08_07240.

Arginine biosynthesis, ornithine => arginine (module M00844, complete in this genome)
(1) Carbamoyl phosphate + L-Ornithine <=> L-Citrulline. Carbamoyl phosphate + L-Ornithine <=> Orthophosphate + L-Citrulline (R01398, EC 2.1.3.3). Catalysed by ornithine carbamoyltransferase: GS08_03330.
(2) L-Citrulline + L-Aspartate <=> N-(L-Arginino)succinate. ATP + L-Citrulline + L-Aspartate <=> AMP + Diphosphate + N-(L-Arginino)succinate (R01954, EC 6.3.4.5). Catalysed by argininosuccinate synthase: GS08_03340.
(3) N-(L-Arginino)succinate <=> L-Arginine + Fumarate. N-(L-Arginino)succinate <=> Fumarate + L-Arginine (R01086, EC 4.3.2.1). Catalysed by argininosuccinate lyase: GS08_03345.

Phosphate acetyltransferase-acetate kinase pathway, acetyl-CoA => acetate (module M00579, complete in this genome)
(1) Acetyl-CoA <=> Acetyl phosphate. Acetyl-CoA + Orthophosphate <=> CoA + Acetyl phosphate (R00230, EC 2.3.1.8). Catalysed by phosphate acetyltransferase: GS08_03940.
(2) Acetyl phosphate <=> Acetate. ATP + Acetate <=> ADP + Acetyl phosphate (R00315, EC 2.7.2.1). Catalysed by acetate kinase: GS08_03935.

Glycogen degradation, glycogen => glucose-6P (module M00855, complete in this genome)
(1) Starch <=> D-Glucose 1-phosphate. Starch + Orthophosphate <=> Amylose + D-Glucose 1-phosphate (R02111, EC 2.4.1.1). Catalysed by glycogen phosphorylase: GS08_00260; 4-alpha-glucanotransferase: GS08_00595, GS08_09140; pullulanase: GS08_00620.
(2) D-Glucose 1-phosphate <=> D-Glucose 6-phosphate (R08639, EC 5.4.2.2). Catalysed by phosphoglucomutase: GS08_08845.

Tetrahydrofolate biosynthesis, GTP => THF (module M00126, partly present)
(1) GTP <=> Formamidopyrimidine nucleoside triphosphate. GTP + H2O <=> Formamidopyrimidine nucleoside triphosphate (R00428, EC 3.5.4.16). Catalysed by GTP cyclohydrolase IA: GS08_08460.
(2) Formamidopyrimidine nucleoside triphosphate <=> 2,5-Diaminopyrimidine nucleoside triphosphate. Formamidopyrimidine nucleoside triphosphate + H2O <=> 2,5-Diaminopyrimidine nucleoside triphosphate + Formate (R05046, EC 3.5.4.16). Catalysed by GTP cyclohydrolase IA: GS08_08460.
(3) 2,5-Diaminopyrimidine nucleoside triphosphate <=> 2,5-Diamino-6-(5'-triphosphoryl-3',4'-trihydroxy-2'-oxopentyl)-amino-4-oxopyrimidine (R05048, EC 3.5.4.16). Catalysed by GTP cyclohydrolase IA: GS08_08460.
